One subsystem of AGORA2 Escherichia coli KTE231, a genome-scale metabolic model of Escherichia coli KTE231, version 2.01: 11 reactions and 10 genes.

reaction | equation | compartment | EC | gene rule | PMID
1-Phosphatidyl-1D-Myo-Inositol-3, 4-Bisphosphate 4-Phosphohydrolase | H2O + 1-phosphatidyl-1D-myo-inositol 3,4-bisphosphate(5-) → 1-phosphatidyl-1D-myo-inositol 3-phosphate(3-) + phosphate | cytosol | 3.1.3.66 | WC9_RS02055 | -
Inositol-1, 4, 5-Trisphosphate 3-Kinase | ATP + 1D-myo-inositol 1,4,5-trisphosphate(6-) → ADP + H+ + 1D-myo-inositol 1,3,4,5-tetrakisphosphate(8-) | cytosol | - | WP_000570555.1 or WC9_RS19285 | -
Inositol-1, 3, 4, 5-Trisphosphate 5-Phosphatase | H2O + 1D-myo-inositol 1,3,4,5-tetrakisphosphate(8-) → 1D-myo-inositol 1,3,4-trisphosphate(6-) + phosphate | cytosol | - | WP_000589446.1 | -
Inositol-1, 4, 5-Trisphosphate 5-Phosphatase | H2O + 1D-myo-inositol 1,4,5-trisphosphate(6-) → (1R,2R,3R,4R,5R,6S)-2,3,5,6-tetrahydroxy-4-(phosphonatooxy)cyclohexyl phosphate + phosphate | cytosol | - | WP_000589446.1 | -
Myo-Inositol 1-Phosphatase | H2O + 1D-myo-inositol 1-phosphate(2-) → myo-inositol + phosphate | cytosol | 3.1.3.25 | WC9_RS11025 | -
Inositol-3, 4-Bisphosphate 4-Phosphatase | H2O + 1D-myo-Inositol 3,4-bisphosphate → 1D-myo-inositol 3-phosphate(2-) + phosphate | cytosol | 3.1.3.66 | WC9_RS02055 | -
Myo-Inositol 3-Phosphatase | H2O + 1D-myo-inositol 3-phosphate(2-) → myo-inositol + phosphate | cytosol | 3.1.3.25 | WC9_RS11025 | -
Myo-Inositol 4-Phosphatase | H2O + 1D-myo-inositol 4-phosphate(2-) → myo-inositol + phosphate | cytosol | 3.1.3.25 | WC9_RS11025 | -
myo-Inositol-hexakisphosphate 6-phosphohydrolase | H2O + myo-inositol hexakisphosphate(12-) ⇌ myo-inositol 1,3,4,5,6-pentakisphosphate(10-) + phosphate | cytosol | - | WP_001132956.1 or WC9_RS01040 | -
Phosphatidylinositol-3,4,5-trisphosphate 3-phosphohydrolase | H2O + 1-phosphatidyl-1D-myo-inositol 3,4,5-trisphosphate(7-) ⇌ phosphatidylinositol 4,5-bisphosphate + phosphate | cytosol | - | WP_000949103.1 | -
ATP:1-phosphatidyl-1D-myo-inositol-4-phosphate 5-phosphotransferase | ATP + 1-phosphatidyl-1D-myo-inositol 4-phosphate(3-) ⇌ ADP + H+ + phosphatidylinositol 4,5-bisphosphate | cytosol | - | WP_000193393.1 or WP_000818618.1 | -

Genes: WC9_RS02055, WP_000589446.1, WP_000570555.1, WC9_RS19285, WC9_RS11025, WP_001132956.1, WC9_RS01040, WP_000949103.1, WP_000193393.1, WP_000818618.1

Subsystem: Inositol phosphate metabolism